Cell wall biosynthesis in Escherichia coli EC4013
Subsystem of AGORA2 Escherichia coli EC4013, a genome-scale metabolic model of Escherichia coli EC4013, version 2.01. It holds 39 reactions and 36 genes.

1. R07384 (CDPEAS)
   CMP + 2 H+ + Plasmenylethanolamine <-> 1-Alkenyl-2-acylglycerol + CDP-ethanolamine(1-)  (cytosol)
   Genes: WP_000964134.1 or ECEC4013_RS23095

2. Ethanolamine ammonia-lyase (ETHAAL), EC 4.3.1.7
   Ethanolamine -> Acetaldehyde + Ammonium  (cytosol)
   Genes: ECEC4013_RS08750 or (ECEC4013_RS08755 or WP_000372370.1) or (ECEC4013_RS16530 or WP_000423729.1)

3. Ethanolamine phosphorylase (ETHAP), EC 4.99.1.-
   Ethanolamine + phosphate -> (2-Aminoethyl)phosphonate + Hydrogen peroxide  (cytosol)
   Genes: ECEC4013_RS04640

4. glucosamine-1-phosphate N-acetyltransferase (G1PACT), EC 2.3.1.157
   Acetyl-CoA + D-Glucosamine 1-phosphate -> N-Acetyl-D-glucosamine 1-phosphate + CoA + H+  (cytosol)
   Genes: 1005529.3.4777_5_4.peg

5. glutamine synthetase (uaaAgld) (GLNSP1), EC 6.3.1.2
   ATP + Ammonium + Undecaprenyl-diphospho-N-acetylmuramoyl-(N-acetylglucosamine)-L-alanyl-D-glutamyl-L-lysyl-D-alanyl-D-alanine -> ADP + H+ + phosphate + Undecaprenyl-diphospho-N-acetylmuramoyl-(N-acetylglucosamine)-L-alanyl-D-glutaminyl-L-lysyl-D-alanyl-D-alanine  (cytosol)
   Genes: ECEC4013_RS01790

6. 3-hydroxybutyryl-CoA dehydrogenase (HBCD), EC 1.1.1.157
   3-hydroxyadipyl-CoA + NAD+ -> 2 H+ + NADH + 3-Oxoadipyl-CoA  (cytosol)

7. Hexadecanoyl(palmitoyl)-glycerol-3-phosphate O-acyltransferase (HDG3PACT)
   Glycerol 3-phosphate + fa6coa,Iso-C16:0 CoA Isohexadecanoyl-CoA <-> 1-hexadecanoyl-sn-glycerol 3-phosphate + CoA  (cytosol)
   Genes: (WP_001272796.1 or ECEC4013_RS00885) or (ECEC4013_RS05995 and ECEC4013_RS17080)

8. phosphoglucosamine mutase (PGAMT), EC 5.4.2.10
   D-Glucosamine 1-phosphate <-> D-Glucosamine 6-phosphate  (cytosol)
   Genes: 1005529.3.4141_3.peg

9. Stearoyl-glycerol-3-phosphate O-acyltransferase (SGAT)
   Glycerol 3-phosphate + Stearoyl-CoA (n-C18:0CoA) -> 1-octadecanoyl-sn-glycerol 3-phosphate + CoA  (cytosol)
   Genes: (WP_001272796.1 or ECEC4013_RS00885) or (ECEC4013_RS05995 and ECEC4013_RS17080)

10. Tetradecanoyl-CoA(myristoyl)-glycerol-3-phosphate O-acyltransferase (TDG3PACT)
   Glycerol 3-phosphate + Tetradecanoyl-CoA (n-C14:0CoA) <-> 1-tetradecanoyl-sn-glycerol 3-phosphate + CoA  (cytosol)
   Genes: (ECEC4013_RS00885 or WP_001272796.1) or (ECEC4013_RS05995 and ECEC4013_RS17080)

11. dTDP-4-amino-4,6-dideoxy-D-glucose transaminase (TDPAGTA), EC 2.6.1.59
   dTDP-4-dehydro-6-deoxy-alpha-D-glucose(2-) + L-glutamate -> 2-Oxoglutarate + dTDP-4-amino-4,6-dideoxy-D-galactose  (cytosol)
   Genes: ECEC4013_RS02150

12. dTDP-4-amino-4,6-dideoxy-D-glucose acetyltransferase (TDPADGAT), EC 2.3.1.210
   Acetyl-CoA + dTDP-4-amino-4,6-dideoxy-D-galactose -> CoA + dTDP-4-acetamido-4,6-dideoxy-D-galactose + H+  (cytosol)
   Genes: ECEC4013_RS02155

13. DTDP-4-Dehydrorhamnose 3, 5-Epimerase (TDPDRE), EC 5.1.3.13
   dTDP-4-dehydro-6-deoxy-alpha-D-glucose(2-) -> dTDP-4-dehydro-6-deoxy-L-mannose(2-)  (cytosol)

14. myristoyl-lipoteichoic acid synthesis (n=24), linked, N-acetylglucosamine substituted (TECA5S140), EC 2.7.8.-
   Myristoyllipoteichoic acid (n=24), linked, unsubstituted + 24 UDP-N-acetyl-alpha-D-glucosamine(2-) <-> 24 H+ + Myristoyllipoteichoic acid (n=24), linked, N-acetyl-D-glucosamine + 24 UDP  (cytosol)
   Genes: ECEC4013_RS02185

15. palmitoyl-lipoteichoic acid synthesis (n=24), linked, N-acetylglucosamine substituted (TECA5S160), EC 2.7.8.-
   Palmitoyllipoteichoic acid (n=24), linked, unsubstituted + 24 UDP-N-acetyl-alpha-D-glucosamine(2-) <-> 24 H+ + Palmitoyllipoteichoic acid (n=24), linked, N-acetyl-D-glucosamine + 24 UDP  (cytosol)
   Genes: ECEC4013_RS02185

16. stearoyl-lipoteichoic acid synthesis (n=24), linked, N-acetylglucosamine substituted (TECA5S180), EC 2.7.8.-
   Stearoyllipoteichoic acid (n=24), linked, unsubstituted + 24 UDP-N-acetyl-alpha-D-glucosamine(2-) <-> 24 H+ + Stearoyllipoteichoic acid (n=24), linked, N-acetyl-D-glucosamine + 24 UDP  (cytosol)
   Genes: ECEC4013_RS02185

17. anteisopentadecanoyl-lipoteichoic acid synthesis (n=24), linked, N-acetylglucosamine substituted (TECA5SAI15), EC 2.7.8.-
   Anteisopentadecanoyllipoteichoic acid (n=24), linked, unsubstituted + 24 UDP-N-acetyl-alpha-D-glucosamine(2-) <-> Anteisopentadecanoyllipoteichoic acid (n=24), linked, N-acetyl-D-glucosamine + 24 H+ + 24 UDP  (cytosol)
   Genes: ECEC4013_RS02185

18. anteisoheptadecanoyl-lipoteichoic acid synthesis (n=24), linked, N-acetylglucosamine substituted (TECA5SAI17), EC 2.7.8.-
   Anteisoheptadecanoyllipoteichoic acid (n=24), linked, unsubstituted + 24 UDP-N-acetyl-alpha-D-glucosamine(2-) <-> Anteisoheptadecanoyllipoteichoic acid (n=24), linked, N-acetyl-D-glucosamine + 24 H+ + 24 UDP  (cytosol)
   Genes: ECEC4013_RS02185

19. isotetradecanoyl-lipoteichoic acid synthesis (n=24), linked, N-acetylglucosamine substituted (TECA5SI14), EC 2.7.8.-
   Isotetradecanoyllipoteichoic acid (n=24), linked, unsubstituted + 24 UDP-N-acetyl-alpha-D-glucosamine(2-) <-> 24 H+ + Isotetradecanoyllipoteichoic acid (n=24), linked, N-acetyl-D-glucosamine + 24 UDP  (cytosol)
   Genes: ECEC4013_RS02185

20. isopentadecanoyl-lipoteichoic acid synthesis (n=24), linked, N-acetylglucosamine substituted (TECA5SI15), EC 2.7.8.-
   Isopentadecanoyllipoteichoic acid (n=24), linked, unsubstituted + 24 UDP-N-acetyl-alpha-D-glucosamine(2-) <-> 24 H+ + Isopentadecanoyllipoteichoic acid (n=24), linked, N-acetyl-D-glucosamine + 24 UDP  (cytosol)
   Genes: ECEC4013_RS02185

21. isohexadecanoyl-lipoteichoic acid synthesis (n=24), linked, N-acetylglucosamine substituted (TECA5SI16), EC 2.7.8.-
   Isohexadecanoyllipoteichoic acid (n=24), linked, unsubstituted + 24 UDP-N-acetyl-alpha-D-glucosamine(2-) <-> 24 H+ + Isohexadecanoyllipoteichoic acid (n=24), linked, N-acetyl-D-glucosamine + 24 UDP  (cytosol)
   Genes: ECEC4013_RS02185

22. isoheptadecanoyl-lipoteichoic acid synthesis (n=24), linked, N-acetylglucosamine substituted (TECA5SI17), EC 2.7.8.-
   Isoheptadecanoyllipoteichoic acid (n=24), linked, unsubstituted + 24 UDP-N-acetyl-alpha-D-glucosamine(2-) <-> 24 H+ + Isoheptadecanoyllipoteichoic acid (n=24), linked, N-acetyl-D-glucosamine + 24 UDP  (cytosol)
   Genes: ECEC4013_RS02185

23. UDP-N-acetylenolpyruvoylglucosamine reductase (UAPGR), EC 1.1.1.158
   H+ + NADPH + UDP-N-acetyl-3-O-(1-carboxyvinyl)-D-glucosamine -> NADP+ + UDP-N-acetylmuramate  (cytosol)
   Genes: ECEC4013_RS01245 or WP_001016661.1

24. UDP-N-acetylmuramoyl-L-alanine synthetase (UAMAS), EC 6.3.2.8
   L-alanine + ATP + UDP-N-acetylmuramate -> ADP + H+ + phosphate + UDP-N-acetylmuramoyl-L-alanine  (cytosol)
   Genes: ECEC4013_RS23075 or (WP_000044848.1 or WP_000919231.1)

25. UDP-N-acetylmuramoyl-L-alanyl-D-glutamate synthetase (UAMAGS), EC 6.3.2.9
   ATP + D-Glutamate + UDP-N-acetylmuramoyl-L-alanine -> ADP + H+ + phosphate + UDP-N-acetylmuramoyl-L-alanyl-D-glutamate  (cytosol)
   Genes: ECEC4013_RS23090

26. UDP-N-acetylmuramoyl-L-alanyl-D-glutamate:L-lysine ligase (AMAGLL)
   ATP + L-lysine + UDP-N-acetylmuramoyl-L-alanyl-D-glutamate <-> ADP + H+ + phosphate + UDP-N-acetylmuramoyl-L-alanyl-alpha-D-glutamyl-L-lysine  (cytosol)
   Genes: WP_000192748.1 or ECEC4013_RS06710

27. UDP-N-acetylmuramoyl-L-alanyl-D-glutamyl-meso-2,6-diaminopimelate synthetase (UAAGDS), EC 6.3.2.13
   meso-2,6-Diaminoheptanedioate + ATP + UDP-N-acetylmuramoyl-L-alanyl-D-glutamate -> ADP + H+ + phosphate + UDP-N-acetylmuramoyl-L-alanyl-D-gamma-glutamyl-meso-2,6-diaminopimelate  (cytosol)
   Genes: ECEC4013_RS23105

28. UDP-N-acetylmuramoyl-L-alanyl-D-glutamyl-meso-2,6-diaminopimeloyl-D-alanyl-D-alanine synthetase (UGMDDS), EC 6.3.2.15
   D-Alanyl-D-alanine + ATP + UDP-N-acetylmuramoyl-L-alanyl-D-gamma-glutamyl-meso-2,6-diaminopimelate -> ADP + H+ + phosphate + UDP-N-acetylmuramoyl-L-alanyl-D-glutamyl-meso-2,6-diaminopimeloyl-D-alanyl-D-alanine  (cytosol)

29. phospho-N-acetylmuramoyl-pentapeptide-transferase (meso-2,6-diaminopimelate) (PAPPT3), EC 2.7.8.13
   Undecaprenyl phosphate + UDP-N-acetylmuramoyl-L-alanyl-D-glutamyl-meso-2,6-diaminopimeloyl-D-alanyl-D-alanine -> Undecaprenyl-diphospho-N-acetylmuramoyl-L-alanyl-D-glutamyl-meso-2,6-diaminopimeloyl-D-alanyl-D-alanine + UMP  (cytosol)
   Genes: WP_000964134.1 or ECEC4013_RS23095

30. UDP-N-acetylglucosamine-N-acetylmuramyl-(pentapeptide)pyrophosphoryl-undecaprenol N-acetylglucosamine transferase (UAGPT3), EC 2.4.1.227
   UDP-N-acetyl-alpha-D-glucosamine(2-) + Undecaprenyl-diphospho-N-acetylmuramoyl-L-alanyl-D-glutamyl-meso-2,6-diaminopimeloyl-D-alanyl-D-alanine -> H+ + Undecaprenyl-diphospho-N-acetylmuramoyl-(N-acetylglucosamine)-L-ala-D-glu-meso-2,6-diaminopimeloyl-D-ala-D-ala + UDP  (cytosol)
   Genes: WP_001275836.1 or ECEC4013_RS23080

31. glutamine synthetase (uaagmda) (GLNSP3), EC 6.3.1.2
   ATP + Ammonium + Undecaprenyl-diphospho-N-acetylmuramoyl-(N-acetylglucosamine)-L-ala-D-glu-meso-2,6-diaminopimeloyl-D-ala-D-ala -> ADP + H+ + phosphate + Undecaprenyl-diphospho-N-acetylmuramoyl-(N-acetylglucosamine)-L-alanyl-D-glutaminyl-meso-2,6-diaminopimeloyl-D-alanyl-D-alanine  (cytosol)
   Genes: ECEC4013_RS01790

32. Peptidoglycan subunit synthesis (PEPGLY)
   Peptidoglycan polymer (n-1 subunits) + H+ + Undecaprenyl-diphospho-N-acetylmuramoyl-(N-acetylglucosamine)-L-ala-D-glu-meso-2,6-diaminopimeloyl-D-ala-D-ala -> Peptidoglycan polymer (n subunits) + CO2 + Undecaprenyl diphosphate  (cytosol)
   Genes: ECEC4013_RS04545 or ECEC4013_RS22800

33. undecaprenyl-diphosphatase (UDCPDP), EC 3.6.1.27
   H2O + Undecaprenyl diphosphate -> H+ + phosphate + Undecaprenyl phosphate  (cytosol)
   Genes: WP_001281927.1 or WP_001301859.1 or ECEC4013_RS06005

34. UDP-N-acetylglucosamine:undecaprenylphosphate N-acetylglucosamine -1-phosphate transferase (ACGAMT), EC 2.7.8.33
   UDP-N-acetyl-alpha-D-glucosamine(2-) + Undecaprenyl phosphate -> UMP + Undecaprenyl diphospho N-acetyl-glucosamine  (cytosol)
   Genes: ECEC4013_RS02185

35. phospho-N-acetylmuramoyl-pentapeptide-transferase (gamma-glutamate) (PAPPT2), EC 2.7.8.13
   UDP-N-acetylmuramoyl-L-alanyl-gamma-D-glutamyl-L-lysyl-D-alanyl-D-alanine + Undecaprenyl phosphate -> Undecaprenyl-diphospho-N-acetylmuramoyl-L-alanyl-gamma-D-glutamyl-L-lysyl-D-alanyl-D-alanine + UMP  (cytosol)
   Genes: WP_000964134.1 or ECEC4013_RS23095

36. UDP-N-acetylglucosamine-N-acetylmuramyl-(pentapeptide)pyrophosphoryl-undecaprenol N-acetylglucosamine transferase (UAGPT2), EC 2.4.1.227
   Undecaprenyl-diphospho-N-acetylmuramoyl-L-alanyl-gamma-D-glutamyl-L-lysyl-D-alanyl-D-alanine + UDP-N-acetyl-alpha-D-glucosamine(2-) -> H+ + Undecaprenyl-diphospho-N-acetylmuramoyl-(N-acetylglucosamine)-L-alanyl-gamma-D-glutamyl-L-lysyl-D-alanyl-D-alanine + UDP  (cytosol)
   Genes: WP_001275836.1 or ECEC4013_RS23080

37. glutamine synthetase (uaaGgla) (GLNSP2), EC 6.3.1.2
   ATP + Ammonium + Undecaprenyl-diphospho-N-acetylmuramoyl-(N-acetylglucosamine)-L-alanyl-gamma-D-glutamyl-L-lysyl-D-alanyl-D-alanine -> ADP + H+ + phosphate + Undecaprenyl-diphospho-N-acetylmuramoyl-(N-acetylglucosamine)-L-alanyl-D-isoglutaminyl-L-lysyl-D-alanyl-D-alanine  (cytosol)
   Genes: ECEC4013_RS01790

38. Undecaprenyl diphosphate synthase (UDCPDPS), EC 2.5.1.31
   Farnesyl diphosphate + 8 Isopentenyl diphosphate -> 8 Diphosphate + Undecaprenyl diphosphate  (cytosol)
   Genes: ECEC4013_RS22685

39. URFGTT, EC 2.1.1.-
   2-Octaprenyl-6-methoxy-1,4-benzoquinone + S-Adenosyl-L-methionine -> 2-Octaprenyl-3-methyl-6-methoxy-1,4-benzoquinone + S-Adenosyl-L-homocysteine + H+  (cytosol)
   Genes: 1005529.3.4903_13.peg

Genes: ECEC4013_RS02185, WP_000192748.1, ECEC4013_RS06710, WP_000964134.1, ECEC4013_RS23095, ECEC4013_RS08750, ECEC4013_RS08755, WP_000372370.1, ECEC4013_RS16530, WP_000423729.1, ECEC4013_RS04640, 1005529.3.4777_5_4.peg, ECEC4013_RS01790, WP_001272796.1, ECEC4013_RS00885, ECEC4013_RS05995, ECEC4013_RS17080, ECEC4013_RS04545, ECEC4013_RS22800, 1005529.3.4141_3.peg, ECEC4013_RS02155, ECEC4013_RS02150, ECEC4013_RS23105, WP_001275836.1, ECEC4013_RS23080, ECEC4013_RS23090, ECEC4013_RS23075, WP_000044848.1, WP_000919231.1, ECEC4013_RS01245, WP_001016661.1, WP_001281927.1, WP_001301859.1, ECEC4013_RS06005, ECEC4013_RS22685, 1005529.3.4903_13.peg